Amino acid metabolism: Valine, Leucine and Isoleucine biosynthesis in an organism or community that the file does not name
Subsystem of NP_bin_42_pep (JianfengLiu1/Biohydrogen_GEMs_iMeta), a genome-scale metabolic model of an organism or community that the file does not name. It holds 3 reactions and 1 gene.
The model file names no subsystems; reactions are grouped by the subsystem or pathway that their identifiers have in BiGG, VMH, KEGG or MetaCyc, so a group may be only a fragment of its pathway.

1. Ketol-acid reductoisomerase (KARI_1)
   (S)-2-Aceto-2-hydroxybutanoate => (R)-3-Hydroxy-3-methyl-2-oxopentanoate  (cytosol)
   Genes: NP_bin_42_GM001946

2. Ketol-acid reductoisomerase, (R)-2,3-Dihydroxy-3-methylpentanoate forming (KARI_23dhmp_1)
   (R)-3-Hydroxy-3-methyl-2-oxopentanoate + H+ + NADPH => (R)-2,3-Dihydroxy-3-methylpentanoate + NADP+  (cytosol)
   Genes: NP_bin_42_GM001946

3. D-erythro-3-methylmalate: NAD oxidoreductase (ERTHMMOR)
   NAD+ + D-erythro-3-Methylmalate => 2-Oxobutanoate + CO2 + NADH  (cytosol)